blankName (saracardoso/Metabolic_Models): Glucocorticoid biosynthesis
Organism: Homo sapiens
11 reactions and 8 genes.

1. MAR01979, EC 1.1.1.145
   NAD+ + pregnenolone => H+ + NADH + pregn-5-ene-3,20-dione  (cytosol)
   Genes: HSD3B1 or HSD3B2
   Evidence: PMID 2243100, 2770297, 1944309, 12832414
   Rhea 43925, 43924; KEGG R02216; MetaNetX MNXR123732 Closed in the default model.

2. MAR01980, EC 5.3.3.1
   pregn-5-ene-3,20-dione => progesterone  (cytosol)
   Genes: HSD3B1 or HSD3B2
   Evidence: PMID 2243100, 2770297, 1944309, 12832414
   Rhea 43929, 43928; MetaNetX MNXR123733 Closed in the default model.

3. MAR01981, EC 1.14.99.9
   H+ + NADPH + O2 + progesterone => 17alpha-hydroxyprogesterone + H2O + NADP+  (cytosol)
   Genes: CYP17A1
   Evidence: PMID 10406467
   MetaNetX MNXR124743

4. MAR01985, EC 1.14.99.-
   17alpha-hydroxyprogesterone + NADPH + O2 => 4-androstene-3,17-dione + acetate + H2O + NADP+  (cytosol)
   Genes: CYP17A1 or BCO2
   Evidence: PMID 7578007, 10049998, 10049998, 7578007
   KEGG R08206; MetaNetX MNXR102258 Closed in the default model.

5. MAR01988, EC 1.14.99.10
   17alpha-hydroxyprogesterone + H+ + NADPH + O2 => 11-deoxycortisol + H2O + NADP+  (cytosol)
   Genes: CYP21A2
   Evidence: PMID 3487786, 3038528
   MetaNetX MNXR124767

6. MAR01987, EC 1.14.99.-
   17alpha-hydroxyprogesterone + NADPH + O2 <=> 4-androstene-3,17-dione + acetate + H2O + NADP+  (endoplasmic reticulum)
   Genes: CYP17A1 or BCO2
   Evidence: PMID 7578007, 10049998, 10049998, 7578007
   KEGG R08206

7. MAR01995, EC 1.14.15.4
   11-deoxycortisol + H+ + NADPH + O2 => cortisol + H2O + NADP+  (mitochondria)
   Genes: CYP11B1 or CYP11B2
   Evidence: PMID 2592361, 1741400, 9536209
   KEGG R02843; MetaNetX MNXR107770, MNXR124769 Closed in the default model.

8. MAR02000, EC 1.14.15.4, 1.14.99.-
   cortisol + H+ + 2 NADPH + O2 => 11beta-hydroxyandrost-4-ene-3,17-dione + acetate + 2 H2O + 2 NADP+  (mitochondria)
   Genes: CYP17A1 or CYP11B1 or CYP11B2 or BCO2
   Evidence: PMID 10049998
   MetaNetX MNXR103723

9. MAR01996, EC 1.1.1.146
   cortisol + NADP+ => cortisone + H+ + NADPH  (cytosol)
   Genes: HSD11B1
   Evidence: PMID 1885595
   KEGG R02836; MetaNetX MNXR107764

10. MAR01999, EC 1.14.15.4, 1.14.99.9
   cortisol + H+ + 2 NADPH + O2 => 11beta-hydroxyandrost-4-ene-3,17-dione + acetate + 2 H2O + 2 NADP+  (cytosol)
   Genes: CYP17A1 or CYP11B1 or CYP11B2 or BCO2
   Evidence: PMID 10049998
   MetaNetX MNXR103723

11. MAR02001, EC 1.14.15.4, 1.14.99.-
   cortisol + H+ + 2 NADPH + O2 => 11beta-hydroxyandrost-4-ene-3,17-dione + acetate + 2 H2O + 2 NADP+  (endoplasmic reticulum)
   Genes: CYP17A1 or CYP11B1 or CYP11B2 or BCO2
   Evidence: PMID 10049998
   MetaNetX MNXR103724 Closed in the default model.